A KEGG organism pathway
Organism: Providencia stuartii 2017-45-35 (Prokaryotes > Bacteria > Enterobacteria > Providencia)
Genes are placed on KEGG's reference pathway by orthology. The organism may not use every step.

[Reaction sequence 1 (genes listed for only part of it)]
Step 1: Palmitoyl-CoA => trans-Hexadec-2-enoyl-CoA. Palmitoyl-CoA + FAD <=> trans-Hexadec-2-enoyl-CoA + FADH2 (R01279, EC 1.3.99.-). Catalysed by acyl-CoA dehydrogenase: fadE (OI982_17830).
Step 2: trans-Hexadec-2-enoyl-CoA <=> (S)-3-Hydroxyhexadecanoyl-CoA. (S)-3-Hydroxyhexadecanoyl-CoA <=> trans-Hexadec-2-enoyl-CoA + H2O (R04738, EC 4.2.1.17). Catalysed by enoyl-CoA hydratase: OI982_13740; 3-hydroxyacyl-CoA dehydrogenase / enoyl-CoA hydratase / 3-hydroxybutyryl-CoA epimerase: fadJ (OI982_20655); 3-hydroxyacyl-CoA dehydrogenase / enoyl-CoA hydratase / 3-hydroxybutyryl-CoA epimerase / enoyl-CoA isomerase: fadB (OI982_15430).
Step 3: (S)-3-Hydroxyhexadecanoyl-CoA <=> 3-Oxopalmitoyl-CoA. (S)-3-Hydroxyhexadecanoyl-CoA + NAD+ <=> 3-Oxopalmitoyl-CoA + NADH + H+ (R04737, EC 1.1.1.35). Catalysed by 3-hydroxyacyl-CoA dehydrogenase / enoyl-CoA hydratase / 3-hydroxybutyryl-CoA epimerase: fadJ; 3-hydroxyacyl-CoA dehydrogenase / enoyl-CoA hydratase / 3-hydroxybutyryl-CoA epimerase / enoyl-CoA isomerase: fadB.
Step 4: 3-Oxopalmitoyl-CoA <=> Tetradecanoyl-CoA + Acetyl-CoA. Tetradecanoyl-CoA + Acetyl-CoA <=> CoA + 3-Oxopalmitoyl-CoA (R03991, EC 2.3.1.16). Catalysed by acetyl-CoA acyltransferase: fadI (OI982_20650), fadA (OI982_15425).
Step 5: Tetradecanoyl-CoA => trans-Tetradec-2-enoyl-CoA. Tetradecanoyl-CoA + FAD <=> trans-Tetradec-2-enoyl-CoA + FADH2 (R03990, EC 1.3.99.-). Catalysed by acyl-CoA dehydrogenase: fadE.
Step 6: trans-Tetradec-2-enoyl-CoA <=> (S)-3-Hydroxytetradecanoyl-CoA. (S)-3-Hydroxytetradecanoyl-CoA <=> trans-Tetradec-2-enoyl-CoA + H2O (R04740, EC 4.2.1.17). Catalysed by enoyl-CoA hydratase: OI982_13740; 3-hydroxyacyl-CoA dehydrogenase / enoyl-CoA hydratase / 3-hydroxybutyryl-CoA epimerase: fadJ; 3-hydroxyacyl-CoA dehydrogenase / enoyl-CoA hydratase / 3-hydroxybutyryl-CoA epimerase / enoyl-CoA isomerase: fadB.
Step 7: (S)-3-Hydroxytetradecanoyl-CoA <=> 3-Oxotetradecanoyl-CoA. (S)-3-Hydroxytetradecanoyl-CoA + NAD+ <=> 3-Oxotetradecanoyl-CoA + NADH (R04739, EC 1.1.1.35). Catalysed by 3-hydroxyacyl-CoA dehydrogenase / enoyl-CoA hydratase / 3-hydroxybutyryl-CoA epimerase: fadJ; 3-hydroxyacyl-CoA dehydrogenase / enoyl-CoA hydratase / 3-hydroxybutyryl-CoA epimerase / enoyl-CoA isomerase: fadB.
Step 8: 3-Oxotetradecanoyl-CoA <=> Lauroyl-CoA + Acetyl-CoA. Lauroyl-CoA + Acetyl-CoA <=> CoA + 3-Oxotetradecanoyl-CoA (R03858, EC 2.3.1.16). Catalysed by acetyl-CoA acyltransferase: fadI, fadA.
Step 9: Lauroyl-CoA => 2-trans-Dodecenoyl-CoA. Lauroyl-CoA + FAD <=> 2-trans-Dodecenoyl-CoA + FADH2 (R03857, EC 1.3.99.-). Catalysed by acyl-CoA dehydrogenase: fadE.
Step 10: 2-trans-Dodecenoyl-CoA <=> (S)-3-Hydroxydodecanoyl-CoA. (S)-3-Hydroxydodecanoyl-CoA <=> 2-trans-Dodecenoyl-CoA + H2O (R04170, EC 4.2.1.17). Catalysed by enoyl-CoA hydratase: OI982_13740; 3-hydroxyacyl-CoA dehydrogenase / enoyl-CoA hydratase / 3-hydroxybutyryl-CoA epimerase: fadJ; 3-hydroxyacyl-CoA dehydrogenase / enoyl-CoA hydratase / 3-hydroxybutyryl-CoA epimerase / enoyl-CoA isomerase: fadB.
Step 11: (S)-3-Hydroxydodecanoyl-CoA <=> 3-Oxododecanoyl-CoA. (S)-3-Hydroxydodecanoyl-CoA + NAD+ <=> 3-Oxododecanoyl-CoA + NADH + H+ (R04741, EC 1.1.1.35). Catalysed by 3-hydroxyacyl-CoA dehydrogenase / enoyl-CoA hydratase / 3-hydroxybutyryl-CoA epimerase: fadJ; 3-hydroxyacyl-CoA dehydrogenase / enoyl-CoA hydratase / 3-hydroxybutyryl-CoA epimerase / enoyl-CoA isomerase: fadB.
Step 12: 3-Oxododecanoyl-CoA <=> Decanoyl-CoA + Acetyl-CoA. Decanoyl-CoA + Acetyl-CoA <=> CoA + 3-Oxododecanoyl-CoA (R04742, EC 2.3.1.16). Catalysed by acetyl-CoA acyltransferase: fadI, fadA.
Step 13: Decanoyl-CoA => trans-Dec-2-enoyl-CoA. Decanoyl-CoA + FAD <=> trans-Dec-2-enoyl-CoA + FADH2 (R04754, EC 1.3.99.-). Catalysed by acyl-CoA dehydrogenase: fadE.
Step 14: trans-Dec-2-enoyl-CoA <=> (S)-Hydroxydecanoyl-CoA. (S)-Hydroxydecanoyl-CoA <=> trans-Dec-2-enoyl-CoA + H2O (R04744, EC 4.2.1.17). Catalysed by enoyl-CoA hydratase: OI982_13740; 3-hydroxyacyl-CoA dehydrogenase / enoyl-CoA hydratase / 3-hydroxybutyryl-CoA epimerase: fadJ; 3-hydroxyacyl-CoA dehydrogenase / enoyl-CoA hydratase / 3-hydroxybutyryl-CoA epimerase / enoyl-CoA isomerase: fadB.
Step 15: (S)-Hydroxydecanoyl-CoA <=> 3-Oxodecanoyl-CoA. Reaction R04743. No gene is listed for this step.
Step 16: 3-Oxodecanoyl-CoA <=> Octanoyl-CoA + Acetyl-CoA. Octanoyl-CoA + Acetyl-CoA <=> CoA + 3-Oxodecanoyl-CoA (R03778, EC 2.3.1.16). Catalysed by acetyl-CoA acyltransferase: fadI, fadA.
Step 17: Octanoyl-CoA => trans-Oct-2-enoyl-CoA. Octanoyl-CoA + FAD <=> trans-Oct-2-enoyl-CoA + FADH2 (R03777, EC 1.3.99.-). Catalysed by acyl-CoA dehydrogenase: fadE.
Step 18: trans-Oct-2-enoyl-CoA <=> (S)-3-Hydroxyoctanoyl-CoA. (S)-3-Hydroxyoctanoyl-CoA <=> trans-Oct-2-enoyl-CoA + H2O (R04746, EC 4.2.1.17). Catalysed by enoyl-CoA hydratase: OI982_13740; 3-hydroxyacyl-CoA dehydrogenase / enoyl-CoA hydratase / 3-hydroxybutyryl-CoA epimerase: fadJ; 3-hydroxyacyl-CoA dehydrogenase / enoyl-CoA hydratase / 3-hydroxybutyryl-CoA epimerase / enoyl-CoA isomerase: fadB.
Step 19: (S)-3-Hydroxyoctanoyl-CoA <=> 3-Oxooctanoyl-CoA. (S)-3-Hydroxyoctanoyl-CoA + NAD+ <=> 3-Oxooctanoyl-CoA + NADH + H+ (R04745, EC 1.1.1.35). Catalysed by 3-hydroxyacyl-CoA dehydrogenase / enoyl-CoA hydratase / 3-hydroxybutyryl-CoA epimerase: fadJ; 3-hydroxyacyl-CoA dehydrogenase / enoyl-CoA hydratase / 3-hydroxybutyryl-CoA epimerase / enoyl-CoA isomerase: fadB.
Step 20: 3-Oxooctanoyl-CoA <=> Hexanoyl-CoA + Acetyl-CoA. Hexanoyl-CoA + Acetyl-CoA <=> CoA + 3-Oxooctanoyl-CoA (R04747, EC 2.3.1.16). Catalysed by acetyl-CoA acyltransferase: fadI, fadA.
Step 21: Hexanoyl-CoA => trans-Hex-2-enoyl-CoA. Hexanoyl-CoA + FAD <=> trans-Hex-2-enoyl-CoA + FADH2 (R04751, EC 1.3.99.-). Catalysed by acyl-CoA dehydrogenase: fadE.
Step 22: trans-Hex-2-enoyl-CoA <=> (S)-Hydroxyhexanoyl-CoA. (S)-Hydroxyhexanoyl-CoA <=> trans-Hex-2-enoyl-CoA + H2O (R04749, EC 4.2.1.17). Catalysed by enoyl-CoA hydratase: OI982_13740; 3-hydroxyacyl-CoA dehydrogenase / enoyl-CoA hydratase / 3-hydroxybutyryl-CoA epimerase: fadJ; 3-hydroxyacyl-CoA dehydrogenase / enoyl-CoA hydratase / 3-hydroxybutyryl-CoA epimerase / enoyl-CoA isomerase: fadB.
Step 23: (S)-Hydroxyhexanoyl-CoA <=> 3-Oxohexanoyl-CoA. (S)-Hydroxyhexanoyl-CoA + NAD+ <=> 3-Oxohexanoyl-CoA + NADH + H+ (R04748, EC 1.1.1.35). Catalysed by 3-hydroxyacyl-CoA dehydrogenase / enoyl-CoA hydratase / 3-hydroxybutyryl-CoA epimerase: fadJ; 3-hydroxyacyl-CoA dehydrogenase / enoyl-CoA hydratase / 3-hydroxybutyryl-CoA epimerase / enoyl-CoA isomerase: fadB.
Step 24: 3-Oxohexanoyl-CoA <=> Butanoyl-CoA + Acetyl-CoA. Acetyl-CoA + Butanoyl-CoA <=> CoA + 3-Oxohexanoyl-CoA (R01177, EC 2.3.1.16). Catalysed by acetyl-CoA acyltransferase: fadI, fadA.
Step 25: Butanoyl-CoA => Crotonoyl-CoA. Butanoyl-CoA + FAD <=> FADH2 + Crotonoyl-CoA (R01175, EC 1.3.99.-). Catalysed by acyl-CoA dehydrogenase: fadE.
Step 26: Crotonoyl-CoA <=> (S)-3-Hydroxybutanoyl-CoA. (S)-3-Hydroxybutanoyl-CoA <=> Crotonoyl-CoA + H2O (R03026, EC 4.2.1.17). Catalysed by enoyl-CoA hydratase: OI982_13740; 3-hydroxyacyl-CoA dehydrogenase / enoyl-CoA hydratase / 3-hydroxybutyryl-CoA epimerase: fadJ; 3-hydroxyacyl-CoA dehydrogenase / enoyl-CoA hydratase / 3-hydroxybutyryl-CoA epimerase / enoyl-CoA isomerase: fadB.
Step 27: (S)-3-Hydroxybutanoyl-CoA <=> Acetoacetyl-CoA. (S)-3-Hydroxybutanoyl-CoA + NAD+ <=> Acetoacetyl-CoA + NADH + H+ (R01975, EC 1.1.1.35). Catalysed by 3-hydroxyacyl-CoA dehydrogenase / enoyl-CoA hydratase / 3-hydroxybutyryl-CoA epimerase: fadJ; 3-hydroxyacyl-CoA dehydrogenase / enoyl-CoA hydratase / 3-hydroxybutyryl-CoA epimerase / enoyl-CoA isomerase: fadB.
Step 28: Acetoacetyl-CoA <=> Acetyl-CoA. 2 Acetyl-CoA <=> CoA + Acetoacetyl-CoA (R00238, EC 2.3.1.16). Catalysed by acetyl-CoA acyltransferase: fadI, fadA.

[Further reactions]
  Hexadecanoic acid <=> Palmitoyl-CoA. ATP + Hexadecanoic acid + CoA <=> AMP + Palmitoyl-CoA + Diphosphate (R01280, EC 6.2.1.3). Catalysed by long-chain-fatty-acid---CoA ligase: OI982_19515, fadD (OI982_03010).
  (S)-3-Hydroxybutanoyl-CoA <=> (R)-3-Hydroxybutanoyl-CoA (R03276, EC 5.1.2.3). Catalysed by 3-hydroxyacyl-CoA dehydrogenase / enoyl-CoA hydratase / 3-hydroxybutyryl-CoA epimerase: fadJ; 3-hydroxyacyl-CoA dehydrogenase / enoyl-CoA hydratase / 3-hydroxybutyryl-CoA epimerase / enoyl-CoA isomerase: fadB.
  Acyl-carrier protein + Long-chain fatty acid <=> Long-chain acyl-[acyl-carrier protein]. ATP + Long-chain fatty acid + Acyl-carrier protein <=> AMP + Diphosphate + Long-chain acyl-[acyl-carrier protein] (R01406, EC 6.2.1.20). Catalysed by acyl-[acyl-carrier-protein]-phospholipid O-acyltransferase / long-chain-fatty-acid--[acyl-carrier-protein] ligase: aas (OI982_17945).
  cis,cis-3,6-Dodecadienoyl-CoA <=> trans,cis-Lauro-2,6-dienoyl-CoA (R04756, EC 5.3.3.8). Catalysed by 3-hydroxyacyl-CoA dehydrogenase / enoyl-CoA hydratase / 3-hydroxybutyryl-CoA epimerase / enoyl-CoA isomerase: fadB.
  Primary alcohol <=> Aldehyde. Primary alcohol + NAD+ <=> Aldehyde + NADH + H+ (R00623, EC 1.1.1.1). Catalysed by S-(hydroxymethyl)glutathione dehydrogenase / alcohol dehydrogenase: OI982_02495; acetaldehyde dehydrogenase / alcohol dehydrogenase: adhE (OI982_01645).
  Oxidized rubredoxin => Reduced rubredoxin. 2 Reduced rubredoxin + NAD+ + H+ <=> 2 Oxidized rubredoxin + NADH (R02000, EC 1.18.1.3). Catalysed by 3-phenylpropionate/trans-cinnamate dioxygenase ferredoxin reductase component: OI982_04310.

The pathway described above: Fatty acid degradation - Providencia stuartii 2017-45-35
KEGG pathway ptha00071
Class: Metabolism > Lipid metabolism

[Modules complete in this genome]
  beta-Oxidation, acyl-CoA synthesis (M00086)
  beta-Oxidation (M00087)
